A KEGG organism pathway
Organism: Marinobacter sp. BSs20148 (Prokaryotes > Bacteria > other Gammaproteobacteria > Marinobacter)
The steps and any description are KEGG's general ones. This genome's genes are matched to them by orthology.

## Reaction sequence 1
1) Betaine => N,N-Dimethylglycine. Betaine + NADH + H+ + Oxygen <=> N,N-Dimethylglycine + NAD+ + Formaldehyde + H2O (R13016, EC 1.14.13.251). Catalysed by glycine betaine monooxygenase A: yeaW (MRBBS_0433); glycine betaine monooxygenase B: kshB (MRBBS_0434).
2) N,N-Dimethylglycine => Sarcosine. N,N-Dimethylglycine + 2 Oxidized ferredoxin + H2O <=> Sarcosine + Formaldehyde + 2 Reduced ferredoxin + 2 H+ (R13028, EC 1.5.7.3). Catalysed by N,N-dimethylglycine/sarcosine dehydrogenase: stcD (MRBBS_0429); N,N-dimethylglycine/sarcosine dehydrogenase ferredoxin subunit: fadF (MRBBS_0430); N,N-dimethylglycine/sarcosine catabolism electron transfer flavoprotein subunit alpha: etfA (MRBBS_0431); N,N-dimethylglycine/sarcosine catabolism electron transfer flavoprotein subunit beta: MRBBS_0432.
3) Sarcosine => Glycine. Sarcosine + H2O + Oxygen <=> Glycine + Formaldehyde + Hydrogen peroxide (R00610, EC 1.5.3.1). Catalysed by sarcosine oxidase, subunit alpha: soxA (MRBBS_0437); sarcosine oxidase, subunit beta: soxB (MRBBS_0435); sarcosine oxidase, subunit delta: soxD (MRBBS_0436); sarcosine oxidase, subunit gamma: soxG (MRBBS_0439). Alternatively: Sarcosine + Tetrahydrofolate + Oxygen <=> Glycine + 5,10-Methylenetetrahydrofolate + Hydrogen peroxide (R12967, EC 1.5.3.24). Catalysed by sarcosine oxidase, subunit alpha: soxA; sarcosine oxidase, subunit beta: soxB; sarcosine oxidase, subunit delta: soxD; sarcosine oxidase, subunit gamma: soxG. Alternatively: Sarcosine + 2 Oxidized ferredoxin + H2O <=> Glycine + Formaldehyde + 2 Reduced ferredoxin + 2 H+ (R13029, EC 1.5.7.3). Catalysed by N,N-dimethylglycine/sarcosine dehydrogenase: stcD; N,N-dimethylglycine/sarcosine dehydrogenase ferredoxin subunit: fadF; N,N-dimethylglycine/sarcosine catabolism electron transfer flavoprotein subunit alpha: etfA; N,N-dimethylglycine/sarcosine catabolism electron transfer flavoprotein subunit beta: MRBBS_0432.
4) Glycine <=> L-Serine. 5,10-Methylenetetrahydrofolate + Glycine + H2O <=> Tetrahydrofolate + L-Serine (R00945, EC 2.1.2.1). Catalysed by glycine hydroxymethyltransferase: glyA (MRBBS_0706).
5) L-Serine => Pyruvate. L-Serine <=> Pyruvate + Ammonia (R00220, EC 4.3.1.17, 4.3.1.19). Catalysed by L-serine dehydratase: sdaA (MRBBS_0442); threonine dehydratase: ilvA (MRBBS_3480).

## Reaction sequence 2
1) L-Aspartate => 4-Phospho-L-aspartate. ATP + L-Aspartate <=> ADP + 4-Phospho-L-aspartate (R00480, EC 2.7.2.4). Catalysed by aspartate kinase: lysC (MRBBS_1484), MRBBS_0174.
2) 4-Phospho-L-aspartate => L-Aspartate 4-semialdehyde. L-Aspartate 4-semialdehyde + Orthophosphate + NADP+ <=> 4-Phospho-L-aspartate + NADPH + H+ (R02291, EC 1.2.1.11). Catalysed by aspartate-semialdehyde dehydrogenase: asd (MRBBS_2130).
3) L-Aspartate 4-semialdehyde <=> L-Homoserine. L-Homoserine + NAD+ <=> L-Aspartate 4-semialdehyde + NADH + H+ (R01773, EC 1.1.1.3). Catalysed by homoserine dehydrogenase: hom (MRBBS_0947). Alternatively: L-Homoserine + NADP+ <=> L-Aspartate 4-semialdehyde + NADPH + H+ (R01775, EC 1.1.1.3). Catalysed by homoserine dehydrogenase: hom.
4) L-Homoserine => O-Phospho-L-homoserine. ATP + L-Homoserine <=> ADP + O-Phospho-L-homoserine (R01771, EC 2.7.1.39). Catalysed by phosphoserine / homoserine phosphotransferase: MRBBS_2146.
5) O-Phospho-L-homoserine => L-Threonine. O-Phospho-L-homoserine + H2O <=> L-Threonine + Orthophosphate (R01466, EC 4.2.3.1). Catalysed by threonine synthase: thrC (MRBBS_0948).

## Reaction sequence 3
1) 3-Phospho-D-glycerate <=> 3-Phosphonooxypyruvate. 3-Phospho-D-glycerate + NAD+ <=> 3-Phosphonooxypyruvate + NADH + H+ (R01513, EC 1.1.1.95). Catalysed by D-3-phosphoglycerate dehydrogenase / 2-oxoglutarate reductase: serA (MRBBS_2787).
2) 3-Phosphonooxypyruvate <=> O-Phospho-L-serine. O-Phospho-L-serine + 2-Oxoglutarate <=> 3-Phosphonooxypyruvate + L-Glutamate (R04173, EC 2.6.1.52). Catalysed by phosphoserine aminotransferase: serC (MRBBS_1520).
3) O-Phospho-L-serine => L-Serine. O-Phospho-L-serine + H2O <=> L-Serine + Orthophosphate (R00582, EC 3.1.3.3). Catalysed by phosphoserine phosphatase: MRBBS_2769; phosphoserine / homoserine phosphotransferase: MRBBS_2146.

## Reaction sequence 4
1) Choline => Betaine aldehyde. Choline + Acceptor <=> Betaine aldehyde + Reduced acceptor (R01025, EC 1.1.99.1). Catalysed by choline dehydrogenase: betA (MRBBS_3062).
2) Betaine aldehyde => Betaine. Betaine aldehyde + NAD+ + H2O <=> Betaine + NADH + 2 H+ (R02565, EC 1.2.1.8). Catalysed by betaine-aldehyde dehydrogenase: betB (MRBBS_3063), MRBBS_3407. Alternatively: Betaine aldehyde + NADP+ + H2O <=> Betaine + NADPH + 2 H+ (R02566, EC 1.2.1.8). Catalysed by betaine-aldehyde dehydrogenase: betB, MRBBS_3407.

## Reaction sequence 5 (genes listed for only part of it)
1) L-Aspartate => 4-Phospho-L-aspartate. Reaction R00480 (lysC, MRBBS_0174), as in step 1 of reaction sequence 2.
2) 4-Phospho-L-aspartate => L-Aspartate 4-semialdehyde. Reaction R02291 (asd), as in step 2 of reaction sequence 2.
3) L-Aspartate 4-semialdehyde => L-2,4-Diaminobutanoate. Reaction R06977. No gene is listed for this step.
4) L-2,4-Diaminobutanoate => N(gamma)-Acetyldiaminobutyrate. L-2,4-Diaminobutanoate + Acetyl-CoA <=> N(gamma)-Acetyldiaminobutyrate + CoA (R06978, EC 2.3.1.178). Catalysed by L-2,4-diaminobutyric acid acetyltransferase: ectA (MRBBS_0173).
5) N(gamma)-Acetyldiaminobutyrate => Ectoine. N(gamma)-Acetyldiaminobutyrate <=> H2O + Ectoine (R06979, EC 4.2.1.108). Catalysed by L-ectoine synthase: ectC (MRBBS_0094).

## Further reactions
  L-Cystathionine <=> L-Cysteine. L-Cystathionine + H2O <=> L-Cysteine + Ammonia + 2-Oxobutanoate (R01001, EC 4.4.1.1). Catalysed by cystathionine gamma-lyase / homocysteine desulfhydrase: mdeA (MRBBS_2486).
  Dihydrolipoylprotein => Lipoylprotein. Dihydrolipoylprotein + NAD+ <=> Lipoylprotein + NADH + H+ (R03815, EC 1.8.1.4). Catalysed by dihydrolipoyl dehydrogenase: lpdG (MRBBS_1710), lpdA (MRBBS_3515).
  L-2,4-Diaminobutanoate => 1,3-Diaminopropane. L-2,4-Diaminobutanoate <=> 1,3-Diaminopropane + CO2 (R07650, EC 4.1.1.86). Catalysed by L-2,4-diaminobutyrate decarboxylase: ddc (MRBBS_3775).
  L-Threonine <=> Glycine. L-Threonine <=> Glycine + Acetaldehyde (R00751, EC 4.1.2.48). Catalysed by threonine aldolase: ltaE (MRBBS_2031), ltaA (MRBBS_3746).
  Glycine <=> Glyoxylate. Glycine + 2-Oxoglutarate <=> Glyoxylate + L-Glutamate (R00372, EC 2.6.1.44). Catalysed by alanine-glyoxylate transaminase / serine-glyoxylate transaminase / serine-pyruvate transaminase: sgaA (MRBBS_0358), sgaA (MRBBS_0374).
  Glycine <=> L-Allothreonine. L-Allothreonine <=> Glycine + Acetaldehyde (R06171, EC 4.1.2.48). Catalysed by threonine aldolase: ltaE, ltaA.
  L-Threonine => 2-Oxobutanoate. L-Threonine <=> 2-Oxobutanoate + Ammonia (R00996, EC 4.3.1.19). Catalysed by threonine dehydratase: ilvA.
  L-Serine <=> Hydroxypyruvate. L-Serine + Pyruvate <=> Hydroxypyruvate + L-Alanine (R00585, EC 2.6.1.51). Catalysed by alanine-glyoxylate transaminase / serine-glyoxylate transaminase / serine-pyruvate transaminase: sgaA.
  L-Serine <=> Glycine. L-Serine + Glyoxylate <=> Hydroxypyruvate + Glycine (R00588, EC 2.6.1.45). Catalysed by alanine-glyoxylate transaminase / serine-glyoxylate transaminase / serine-pyruvate transaminase: sgaA.
  L-Serine <=> D-Serine (R00589, EC 5.1.1.10). Catalysed by amino-acid racemase: ygeA (MRBBS_2586).
  L-Serine => Phosphatidylserine. CDP-diacylglycerol + L-Serine <=> CMP + Phosphatidylserine (R01800, EC 2.7.8.8). Catalysed by CDP-diacylglycerol---serine O-phosphatidyltransferase: pssA (MRBBS_0745).
  L-Serine => L-Tryptophan. L-Serine + Indoleglycerol phosphate <=> L-Tryptophan + D-Glyceraldehyde 3-phosphate + H2O (R02722, EC 4.2.1.20). Catalysed by tryptophan synthase alpha chain: trpA (MRBBS_2795); tryptophan synthase beta chain: trpB (MRBBS_2796).
  D-Glycerate <=> Hydroxypyruvate. D-Glycerate + NAD+ <=> Hydroxypyruvate + NADH + H+ (R01388, EC 1.1.1.29). Catalysed by glycerate dehydrogenase: hprA (MRBBS_3162).
  D-Glycerate => 2-Phospho-D-glycerate. D-Glycerate + ATP <=> 2-Phospho-D-glycerate + ADP (R08572, EC 2.7.1.165). Catalysed by glycerate 2-kinase: glxK (MRBBS_2915).
  2-Phospho-D-glycerate <=> 3-Phospho-D-glycerate (R01518, EC 5.4.2.12). Catalysed by 2,3-bisphosphoglycerate-independent phosphoglycerate mutase: gpmI (MRBBS_3220).

## Other genes on the map
  gcvH (MRBBS_0676): Glycine cleavage system H protein [K02437]

The pathway described above: Glycine, serine and threonine metabolism - Marinobacter sp. BSs20148
KEGG pathway mbs00260
Class: Metabolism > Amino acid metabolism

Serine is derived from 3-phospho-D-glycerate, an intermediate of glycolysis, and glycine is derived from serine. Threonine is an essential amino acid, which animals cannot synthesize. In bacteria and plants, threonine is derived from aspartate.

## Modules complete in this genome
  Serine biosynthesis, glycerate-3P => serine (M00020)
  Threonine biosynthesis, aspartate => homoserine => threonine (M00018)
  Betaine biosynthesis, choline => betaine (M00555)
  Betaine degradation, bacteria, betaine => pyruvate (M00975)
